Bacteroides_caccae (ChildrenGutMicrobialGEMs): genome-scale metabolic model of Bacteroides caccae

The model has 1029 reactions, 976 metabolites and 0 genes. Metabolites by compartment: cytosol 909, extracellular 67.

Subsystems (reactions, genes):
- Reactions with no subsystem: 399, 0
- Exchange and demand reactions: 73, 0
- Purine metabolism: 61, 0
- Pyrimidine metabolism: 54, 0
- Fatty acid biosynthesis: 26, 0
- Porphyrin and chlorophyll metabolism: 22, 0
- Glycine, serine and threonine metabolism: 18, 0
- Lipopolysaccharide biosynthesis: 18, 0
- Phenylalanine, tyrosine and tryptophan biosynthesis: 17, 0
- Alanine, aspartate and glutamate metabolism: 16, 0
- Arginine and proline metabolism: 16, 0
- Terpenoid backbone biosynthesis: 14, 0
- Ubiquinone and other terpenoid-quinone biosynthesis: 14, 0
- Glycolysis / Gluconeogenesis: 14, 0
- Amino sugar and nucleotide sugar metabolism: 14, 0
- Cysteine and methionine metabolism: 13, 0
- Folate biosynthesis: 13, 0
- Pentose and glucuronate interconversions: 12, 0
- Vitamin B6 metabolism: 12, 0
- Nicotinate and nicotinamide metabolism: 12, 0
- Pentose phosphate pathway: 12, 0
- Histidine metabolism: 11, 0
- Fructose and mannose metabolism: 11, 0
- Pantothenate and CoA biosynthesis: 11, 0
- Galactose metabolism: 9, 0
- Riboflavin metabolism: 9, 0
- Valine, leucine and isoleucine biosynthesis: 9, 0
- Citrate cycle (TCA cycle): 8, 0
- One carbon pool by folate: 8, 0
- Starch and sucrose metabolism: 8, 0
- Streptomycin biosynthesis: 7, 0
- Pyruvate metabolism: 7, 0
- Lysine biosynthesis: 7, 0
- Thiamine metabolism: 6, 0
- Peptidoglycan biosynthesis: 6, 0
- Propanoate metabolism: 6, 0
- Glyoxylate and dicarboxylate metabolism: 6, 0
- Valine, leucine and isoleucine degradation: 5, 0
- Glycerophospholipid metabolism: 4, 0
- Nitrogen metabolism: 4, 0
- D-Glutamine and D-glutamate metabolism: 3, 0
- Methane metabolism: 3, 0
- Butanoate metabolism: 3, 0
- Biotin metabolism: 3, 0
- Taurine and hypotaurine metabolism: 2, 0
- Lysine degradation: 2, 0
- D-Alanine metabolism: 2, 0
- Inositol phosphate metabolism: 2, 0
- beta-Alanine metabolism: 2, 0
- Phosphonate and phosphinate metabolism: 2, 0
- Glutathione metabolism: 2, 0
- Carbon fixation in photosynthetic organisms: 2, 0
- Lipoic acid metabolism: 1, 0
- Aminobenzoate degradation: 1, 0
- Carbon metabolism: 1, 0
- Butirosin and neomycin biosynthesis: 1, 0
- Phenylalanine metabolism: 1, 0
- Carbon fixation pathways in prokaryotes: 1, 0
- Tropane, piperidine and pyridine alkaloid biosynthesis: 1, 0
- Tryptophan metabolism: 1, 0
- Glycerolipid metabolism: 1, 0

Biomass reaction GramNegativeBiomass auto biomass: 0.211073 L-Threonine + 0.50987 Glycine + 40.1102 ATP + 0.0134261 dCTP + 0.00309647 CoA + 0.246697 L-Arginine + 0.0186179 TTP + 0.127801 L-Methionine + 35.5403 H2O + 0.427934 L-Alanine + 0.00309647 ACP + 0.00309647 NADP + 0.00309647 Pyridoxal phosphate + 0.00309647 Mg + 0.00309647 Menaquinone 8 + 0.135407 GTP + 0.00309647 NAD + 0.00309647 Riboflavin + 0.0134261 dGTP + 0.200831 L-Aspartate + 0.285438 L-Lysine + 0.219088 L-Glutamate + 0.010648 Dianteisoheptadecanoylphosphatidylglycerol + 0.00309647 Spermidine + 0.179456 L-Serine + 0.0841036 CTP + 0.184355 L-Proline + 0.0250106 Bactoprenyl diphosphate + 0.0250106 Peptidoglycan polymer (n subunits) + 0.0761465 L-Cysteine + 0.00309647 Ubiquinone-8 + 0.219088 L-Glutamine + 0.0186179 dATP + 0.00309647 GSH + 0.375389 L-Leucine + 0.120677 L-Tyrosine + 0.00309647 Sulfate + 0.00309647 Tetrahydrofolate + 0.00309647 K+ + Protein biosynthesis + 0.00309647 5-Methyltetrahydrofolate + 0.0908319 UTP + 0.00309647 10-Formyltetrahydrofolate + DNA replication + 0.00309647 FAD + 0.200831 L-Asparagine + 0.010648 Isoheptadecanoylcardiolipin (B. subtilis) + 0.010648 Diisoheptadecanoylphosphatidylglycerol + 0.010648 Anteisoheptadecanoylcardiolipin (B. subtilis) + 0.0472019 L-Tryptophan + 0.00309647 TPP + RNA transcription + 0.241799 L-Isoleucine + 0.154519 L-Phenylalanine + 0.010648 Dianteisoheptadecanoylphosphatidylethanolamine + 0.00309647 2-Demethylmenaquinone 8 + 0.00309647 S-Adenosyl-L-methionine + 0.0792636 L-Histidine + 0.00309647 Fe2+ + 0.00309647 fe3 + 0.00309647 Cl- + 0.00309647 Mn2+ + 0.010648 Diisoheptadecanoylphosphatidylethanolamine + 0.010648 phosphatidylethanolamine dioctadecanoyl + 0.00309647 Zn2+ + 0.352233 L-Valine + 0.00309647 Cu2+ + 0.00309647 Co2+ + 0.010648 Stearoylcardiolipin (B. subtilis) + 0.010648 Phosphatidylglycerol dioctadecanoyl + 0.0250106 core oligosaccharide lipid A + 0.00309647 Siroheme + 0.00309647 Putrescine + 0.00309647 Ca2+ + 0.00309647 Calomide + 0.00309647 Heme => 40 H+ + 40 ADP + 0.484606 PPi + 39.9969 Phosphate + 0.0250106 Peptidoglycan polymer (n-1 subunits) + 0.00309647 Dimethylbenzimidazole + 0.00309647 Cobinamide + 0.00309647 apo-ACP + Biomass